Starch and sucrose metabolism in Acinetobacter baumannii strain 470.1375
Subsystem of iCN718 strain model 470.1375, a genome-scale metabolic model of Acinetobacter baumannii strain 470.1375. It holds 3 reactions and 2 genes.

1. Trehalose-6-phosphate hydrolase (TRE6PH), EC 3.2.1.122, 3.2.1.93
   H2O + Alpha,alpha'-Trehalose 6-phosphate → D-Glucose 6-phosphate + D-Glucose  (cytosol)

2. Alpha,alpha-trehalose-phosphate synthase (UDP-forming) (TRE6PS), EC 2.4.1.15
   D-Glucose 6-phosphate + UDPglucose ⇌ H+ + Alpha,alpha'-Trehalose 6-phosphate + UDP C9H11N2O12P2  (cytosol)
   Genes: ABAYE3007

3. Trehalose-phosphatase (TRE6PP), EC 3.1.3.12
   H2O + Alpha,alpha'-Trehalose 6-phosphate → Phosphate + Trehalose  (cytosol)
   Genes: ABAYE3006

Genes: ABAYE3007, ABAYE3006